Glycine, serine and threonine metabolism in an organism or community that the file does not name
Subsystem of S93_minglc_871_04-11-2021 (andreas-wagner-uzh/community-assembly-2022), a genome-scale metabolic model of an organism or community that the file does not name. It holds 9 reactions.
The model file names no subsystems; reactions are grouped by the subsystem or pathway that their identifiers have in BiGG, VMH, KEGG or MetaCyc, so a group may be only a fragment of its pathway.

1. L-Serine hydro-lyase (adding indoleglycerol-phosphate) (R02722)
   L-Serine + 3ig3p -> H2O + L-Tryptophan + Glyceraldehyde3-phosphate  (cytosol)

2. L-Homoserine:NAD+ oxidoreductase (R01773)
   NAD + hom-L <-> NADH + H+ + aspsa  (cytosol)

3. L-serine ammonia-lyase (R00220)
   L-Serine <-> NH3 + Pyruvate  (cytosol)

4. Trimethylaminoacetate:L-homosysteine S-methyltransferase (R02821)
   Homocysteine + glyb -> L-Methionine + Dimethylglycine  (cytosol)

5. L-Cystathionine Lysteine-lyase (deaminating) (R01001)
   H2O + (2R)-2-azaniumyl-4-{[(2R)-2-azaniumyl-2-carboxylatoethyl]sulfanyl}butanoate -> NH3 + L-Cysteine + 2-Oxobutyrate  (cytosol)

6. L-threonine ammonia-lyase (R00996)
   L-Threonine -> NH3 + 2-Oxobutyrate  (cytosol)

7. rxn12191 (R08558)
   NADP + chol -> NADPH + H+ + betald  (cytosol)

8. L-2,4-diaminobutanoate carboxy-lyase (R07650)
   L-2,4-Diaminobutyrate <-> CO2 + 1,3-Propanediamine  (cytosol)

9. Succinyl-CoA:glycine C-succinyl-transferase(decarboxylating) (R00830)
   Glycine + Succinyl-CoA -> CoA + CO2 + 5aop  (cytosol)